# Cardiolipin Biosynthesis CL(8:0/13:0/a-15:0/i-17:0) (SMP0671062)

Organism: Rattus norvegicus
Category: Metabolite Pathway / Metabolic
Propagated by homology from SMP0228698

## Summary
Cardiolipin (CL) is an important component of the inner mitochondrial membrane where it constitutes about 20% of the total lipid composition. It is essential for the optimal function of numerous enzymes that are involved in mitochondrial energy metabolism (Wikipedia). Cardiolipin biosynthesis occurs mainly in the mitochondria, but there also exists an alternative synthesis route for CDP-diacylglycerol that takes place in the endoplasmic reticulum. This second route may supplement this pathway. All membrane-localized enzymes are coloured dark green in the image. First, dihydroxyacetone phosphate (or glycerone phosphate) from glycolysis is used by the cytosolic enzyme glycerol-3-phosphate dehydrogenase [NAD(+)] to synthesize sn-glycerol 3-phosphate. Second, the mitochondrial outer membrane enzyme glycerol-3-phosphate acyltransferase esterifies an acyl-group to the sn-1 position of sn-glycerol 3-phosphate to form 1-acyl-sn-glycerol 3-phosphate (lysophosphatidic acid or LPA). Third, the enzyme 1-acyl-sn-glycerol-3-phosphate acyltransferase converts LPA into phosphatidic acid (PA or 1,2-diacyl-sn-glycerol 3-phosphate) by esterifying an acyl-group to the sn-2 position of the glycerol backbone. PA is then transferred to the inner mitochondrial membrane to continue cardiolipin synthesis. Fourth, magnesium-dependent phosphatidate cytidylyltransferase catalyzes the conversion of PA into CDP-diacylglycerol. Fifth, CDP-diacylglycerol--glycerol-3-phosphate 3-phosphatidyltransferase synthesizes phosphatidylglycerophosphate (PGP). Sixth, phosphatidylglycerophosphatase and protein-tyrosine phosphatase dephosphorylates PGP to form phosphatidylglycerol (PG). Last, cardiolipin synthase catalyzes the synthesis of cardiolipin by transferring a phosphatidyl group from a second CDP-diacylglycerol to PG. It requires a divalent metal cation cofactor.

## References
PMID 15057822, PMID 22673903, PMID 15489334, PMID 15632090